A KEGG organism pathway
Organism: Coxiella burnetii Dugway 5J108-111 (Prokaryotes > Bacteria > other Gammaproteobacteria > Coxiella)
Derived from the reference map by orthology, which does not show that the pathway is active here.

Reaction sequence 1
1. Acetyl-[acyl-carrier protein] + Malonyl-[acyl-carrier protein] => Acetoacetyl-[acp]. Acetyl-[acyl-carrier protein] + Malonyl-[acyl-carrier protein] <=> Acetoacetyl-[acp] + CO2 + Acyl-carrier protein (R04355, EC 2.3.1.179). Catalysed by 3-oxoacyl-[acyl-carrier-protein] synthase II: CBUD_0155, fabF (CBUD_1579).
2. Acetoacetyl-[acp] <=> (3R)-3-Hydroxybutanoyl-[acyl-carrier protein]. (3R)-3-Hydroxybutanoyl-[acyl-carrier protein] + NADP+ <=> Acetoacetyl-[acp] + NADPH + H+ (R04533, EC 1.1.1.100). Catalysed by 3-oxoacyl-[acyl-carrier protein] reductase: CBUD_0716, fabG (CBUD_1581).
3. (3R)-3-Hydroxybutanoyl-[acyl-carrier protein] <=> But-2-enoyl-[acyl-carrier protein]. (3R)-3-Hydroxybutanoyl-[acyl-carrier protein] <=> But-2-enoyl-[acyl-carrier protein] + H2O (R04428, EC 4.2.1.59). Catalysed by 3-hydroxyacyl-[acyl-carrier protein] dehydratase / trans-2-decenoyl-[acyl-carrier protein] isomerase: CBUD_0157; 3-hydroxyacyl-[acyl-carrier-protein] dehydratase: CBUD_0156, fabZ (CBUD_0626).
4. But-2-enoyl-[acyl-carrier protein] <=> Butyryl-[acp]. Butyryl-[acp] + NAD+ <=> But-2-enoyl-[acyl-carrier protein] + NADH + H+ (R04429, EC 1.3.1.9). Catalysed by enoyl-[acyl-carrier protein] reductase / trans-2-enoyl-CoA reductase (NAD+): CBUD_1824.
5. Butyryl-[acp] + Malonyl-[acyl-carrier protein] => 3-Oxohexanoyl-[acp]. Butyryl-[acp] + Malonyl-[acyl-carrier protein] <=> 3-Oxohexanoyl-[acp] + CO2 + Acyl-carrier protein (R04952, EC 2.3.1.179). Catalysed by 3-oxoacyl-[acyl-carrier-protein] synthase II: CBUD_0155, fabF.
6. 3-Oxohexanoyl-[acp] <=> (3R)-3-Hydroxyhexanoyl-[acyl-carrier protein]. (3R)-3-Hydroxyhexanoyl-[acyl-carrier protein] + NADP+ <=> 3-Oxohexanoyl-[acp] + NADPH + H+ (R04953, EC 1.1.1.100). Catalysed by 3-oxoacyl-[acyl-carrier protein] reductase: CBUD_0716, fabG.
7. (3R)-3-Hydroxyhexanoyl-[acyl-carrier protein] <=> trans-Hex-2-enoyl-[acp]. (3R)-3-Hydroxyhexanoyl-[acyl-carrier protein] <=> trans-Hex-2-enoyl-[acp] + H2O (R04954, EC 4.2.1.59). Catalysed by 3-hydroxyacyl-[acyl-carrier protein] dehydratase / trans-2-decenoyl-[acyl-carrier protein] isomerase: CBUD_0157; 3-hydroxyacyl-[acyl-carrier-protein] dehydratase: CBUD_0156, fabZ.
8. trans-Hex-2-enoyl-[acp] <=> Hexanoyl-[acp]. Hexanoyl-[acp] + NAD+ <=> trans-Hex-2-enoyl-[acp] + NADH + H+ (R04955, EC 1.3.1.9). Catalysed by enoyl-[acyl-carrier protein] reductase / trans-2-enoyl-CoA reductase (NAD+): CBUD_1824.
9. Hexanoyl-[acp] + Malonyl-[acyl-carrier protein] => 3-Oxooctanoyl-[acp]. Hexanoyl-[acp] + Malonyl-[acyl-carrier protein] <=> 3-Oxooctanoyl-[acp] + CO2 + Acyl-carrier protein (R04957, EC 2.3.1.179). Catalysed by 3-oxoacyl-[acyl-carrier-protein] synthase II: CBUD_0155, fabF.
10. 3-Oxooctanoyl-[acp] <=> (3R)-3-Hydroxyoctanoyl-[acyl-carrier protein]. (3R)-3-Hydroxyoctanoyl-[acyl-carrier protein] + NADP+ <=> 3-Oxooctanoyl-[acp] + NADPH + H+ (R04536, EC 1.1.1.100). Catalysed by 3-oxoacyl-[acyl-carrier protein] reductase: CBUD_0716, fabG.
11. (3R)-3-Hydroxyoctanoyl-[acyl-carrier protein] <=> trans-Oct-2-enoyl-[acp]. (3R)-3-Hydroxyoctanoyl-[acyl-carrier protein] <=> trans-Oct-2-enoyl-[acp] + H2O (R04537, EC 4.2.1.59). Catalysed by 3-hydroxyacyl-[acyl-carrier protein] dehydratase / trans-2-decenoyl-[acyl-carrier protein] isomerase: CBUD_0157; 3-hydroxyacyl-[acyl-carrier-protein] dehydratase: CBUD_0156, fabZ.
12. trans-Oct-2-enoyl-[acp] <=> Octanoyl-[acp]. Octanoyl-[acp] + NAD+ <=> trans-Oct-2-enoyl-[acp] + NADH + H+ (R04958, EC 1.3.1.9). Catalysed by enoyl-[acyl-carrier protein] reductase / trans-2-enoyl-CoA reductase (NAD+): CBUD_1824.
13. Octanoyl-[acp] + Malonyl-[acyl-carrier protein] => 3-Oxodecanoyl-[acp]. Octanoyl-[acp] + Malonyl-[acyl-carrier protein] <=> 3-Oxodecanoyl-[acp] + CO2 + Acyl-carrier protein (R04960, EC 2.3.1.179). Catalysed by 3-oxoacyl-[acyl-carrier-protein] synthase II: CBUD_0155, fabF.
14. 3-Oxodecanoyl-[acp] <=> (3R)-3-Hydroxydecanoyl-[acyl-carrier protein]. (3R)-3-Hydroxydecanoyl-[acyl-carrier protein] + NADP+ <=> 3-Oxodecanoyl-[acp] + NADPH (R04534, EC 1.1.1.100). Catalysed by 3-oxoacyl-[acyl-carrier protein] reductase: CBUD_0716, fabG.
15. (3R)-3-Hydroxydecanoyl-[acyl-carrier protein] <=> trans-Dec-2-enoyl-[acp]. (3R)-3-Hydroxydecanoyl-[acyl-carrier protein] <=> trans-Dec-2-enoyl-[acp] + H2O (R04535, EC 4.2.1.59). Catalysed by 3-hydroxyacyl-[acyl-carrier protein] dehydratase / trans-2-decenoyl-[acyl-carrier protein] isomerase: CBUD_0157; 3-hydroxyacyl-[acyl-carrier-protein] dehydratase: CBUD_0156, fabZ.
16. trans-Dec-2-enoyl-[acp] <=> Decanoyl-[acp]. Decanoyl-[acp] + NAD+ <=> trans-Dec-2-enoyl-[acp] + NADH + H+ (R04961, EC 1.3.1.9). Catalysed by enoyl-[acyl-carrier protein] reductase / trans-2-enoyl-CoA reductase (NAD+): CBUD_1824.
17. Decanoyl-[acp] + Malonyl-[acyl-carrier protein] => 3-Oxododecanoyl-[acp]. Decanoyl-[acp] + Malonyl-[acyl-carrier protein] <=> 3-Oxododecanoyl-[acp] + CO2 + Acyl-carrier protein (R04963, EC 2.3.1.179). Catalysed by 3-oxoacyl-[acyl-carrier-protein] synthase II: CBUD_0155, fabF.
18. 3-Oxododecanoyl-[acp] <=> (3R)-3-Hydroxydodecanoyl-[acyl-carrier protein]. (3R)-3-Hydroxydodecanoyl-[acyl-carrier protein] + NADP+ <=> 3-Oxododecanoyl-[acp] + NADPH + H+ (R04964, EC 1.1.1.100). Catalysed by 3-oxoacyl-[acyl-carrier protein] reductase: CBUD_0716, fabG.
19. (3R)-3-Hydroxydodecanoyl-[acyl-carrier protein] <=> trans-Dodec-2-enoyl-[acp]. (3R)-3-Hydroxydodecanoyl-[acyl-carrier protein] <=> trans-Dodec-2-enoyl-[acp] + H2O (R04965, EC 4.2.1.59). Catalysed by 3-hydroxyacyl-[acyl-carrier protein] dehydratase / trans-2-decenoyl-[acyl-carrier protein] isomerase: CBUD_0157; 3-hydroxyacyl-[acyl-carrier-protein] dehydratase: CBUD_0156, fabZ.
20. trans-Dodec-2-enoyl-[acp] <=> Dodecanoyl-[acyl-carrier protein]. Dodecanoyl-[acyl-carrier protein] + NAD+ <=> trans-Dodec-2-enoyl-[acp] + NADH + H+ (R04724, EC 1.3.1.9). Catalysed by enoyl-[acyl-carrier protein] reductase / trans-2-enoyl-CoA reductase (NAD+): CBUD_1824.
21. Dodecanoyl-[acyl-carrier protein] + Malonyl-[acyl-carrier protein] => 3-Oxotetradecanoyl-[acp]. Dodecanoyl-[acyl-carrier protein] + Malonyl-[acyl-carrier protein] <=> 3-Oxotetradecanoyl-[acp] + CO2 + Acyl-carrier protein (R04726, EC 2.3.1.179). Catalysed by 3-oxoacyl-[acyl-carrier-protein] synthase II: CBUD_0155, fabF.
22. 3-Oxotetradecanoyl-[acp] <=> (3R)-3-Hydroxytetradecanoyl-[acyl-carrier protein]. (3R)-3-Hydroxytetradecanoyl-[acyl-carrier protein] + NADP+ <=> 3-Oxotetradecanoyl-[acp] + NADPH + H+ (R04566, EC 1.1.1.100). Catalysed by 3-oxoacyl-[acyl-carrier protein] reductase: CBUD_0716, fabG.
23. (3R)-3-Hydroxytetradecanoyl-[acyl-carrier protein] <=> trans-Tetradec-2-enoyl-[acp]. (3R)-3-Hydroxytetradecanoyl-[acyl-carrier protein] <=> trans-Tetradec-2-enoyl-[acp] + H2O (R04568, EC 4.2.1.59). Catalysed by 3-hydroxyacyl-[acyl-carrier protein] dehydratase / trans-2-decenoyl-[acyl-carrier protein] isomerase: CBUD_0157; 3-hydroxyacyl-[acyl-carrier-protein] dehydratase: CBUD_0156, fabZ.
24. trans-Tetradec-2-enoyl-[acp] <=> Tetradecanoyl-[acp]. Tetradecanoyl-[acp] + NAD+ <=> trans-Tetradec-2-enoyl-[acp] + NADH + H+ (R04966, EC 1.3.1.9). Catalysed by enoyl-[acyl-carrier protein] reductase / trans-2-enoyl-CoA reductase (NAD+): CBUD_1824.
25. Tetradecanoyl-[acp] + Malonyl-[acyl-carrier protein] => 3-Oxohexadecanoyl-[acp]. Tetradecanoyl-[acp] + Malonyl-[acyl-carrier protein] <=> 3-Oxohexadecanoyl-[acp] + CO2 + Acyl-carrier protein (R04968, EC 2.3.1.179). Catalysed by 3-oxoacyl-[acyl-carrier-protein] synthase II: CBUD_0155, fabF.
26. 3-Oxohexadecanoyl-[acp] <=> (3R)-3-Hydroxypalmitoyl-[acyl-carrier protein]. (3R)-3-Hydroxypalmitoyl-[acyl-carrier protein] + NADP+ <=> 3-Oxohexadecanoyl-[acp] + NADPH + H+ (R04543, EC 1.1.1.100). Catalysed by 3-oxoacyl-[acyl-carrier protein] reductase: CBUD_0716, fabG.
27. (3R)-3-Hydroxypalmitoyl-[acyl-carrier protein] <=> trans-Hexadec-2-enoyl-[acp]. (3R)-3-Hydroxypalmitoyl-[acyl-carrier protein] <=> trans-Hexadec-2-enoyl-[acp] + H2O (R04544, EC 4.2.1.59). Catalysed by 3-hydroxyacyl-[acyl-carrier protein] dehydratase / trans-2-decenoyl-[acyl-carrier protein] isomerase: CBUD_0157; 3-hydroxyacyl-[acyl-carrier-protein] dehydratase: CBUD_0156, fabZ.
28. trans-Hexadec-2-enoyl-[acp] <=> Hexadecanoyl-[acp]. Hexadecanoyl-[acp] + NAD+ <=> trans-Hexadec-2-enoyl-[acp] + NADH + H+ (R04969, EC 1.3.1.9). Catalysed by enoyl-[acyl-carrier protein] reductase / trans-2-enoyl-CoA reductase (NAD+): CBUD_1824.

Reaction sequence 2 (genes listed for only part of it)
1. Acetyl-CoA <=> Malonyl-CoA. ATP + Acetyl-CoA + HCO3- <=> ADP + Orthophosphate + Malonyl-CoA (R00742, EC 6.4.1.2). Catalysed by acetyl-CoA carboxylase, biotin carboxylase subunit: accC (CBUD_0276); acetyl-CoA carboxylase carboxyl transferase subunit alpha: accA (CBUD_0474); acetyl-CoA carboxylase carboxyl transferase subunit beta: accD (CBUD_0957); acetyl-CoA carboxylase biotin carboxyl carrier protein: accB (CBUD_0277).
2. Malonyl-CoA => Malonyl-[acyl-carrier protein]. Malonyl-CoA + Acyl-carrier protein <=> CoA + Malonyl-[acyl-carrier protein] (R01626, EC 2.3.1.39). Catalysed by [acyl-carrier-protein] S-malonyltransferase: fabD (CBUD_1582).
3. From the substrate of step 1: Acetyl-CoA => Acetyl-[acyl-carrier protein]. Reaction R01624. No gene is listed for this step.
4. Acetyl-[acyl-carrier protein] + Malonyl-[acyl-carrier protein] => Acetoacetyl-[acp]. Reaction R04355 (CBUD_0155, fabF), as in step 1 of reaction sequence 1.
  Alternative to steps 3-4: Acetyl-CoA + Malonyl-[acyl-carrier protein] => Acetoacetyl-[acp]. Acetyl-CoA + Malonyl-[acyl-carrier protein] <=> Acetoacetyl-[acp] + CoA + CO2 (R10707, EC 2.3.1.180). Catalysed by 3-oxoacyl-[acyl-carrier-protein] synthase III: CBUD_0158, fabH (CBUD_1583).

Further reactions
  Acyl-[acyl-carrier protein] + Malonyl-[acyl-carrier protein] => 3-Oxoacyl-[acyl-carrier protein]. Acyl-[acyl-carrier protein] + Malonyl-[acyl-carrier protein] <=> 3-Oxoacyl-[acyl-carrier protein] + CO2 + Acyl-carrier protein (R02768, EC 2.3.1.179). Catalysed by 3-oxoacyl-[acyl-carrier-protein] synthase II: CBUD_0155, fabF.
  3-Oxoacyl-[acyl-carrier protein] <=> (3R)-3-Hydroxyacyl-[acyl-carrier protein]. (3R)-3-Hydroxyacyl-[acyl-carrier protein] + NADP+ <=> 3-Oxoacyl-[acyl-carrier protein] + NADPH + H+ (R02767, EC 1.1.1.100). Catalysed by 3-oxoacyl-[acyl-carrier protein] reductase: CBUD_0716, fabG.
  (3R)-3-Hydroxyacyl-[acyl-carrier protein] <=> trans-2,3-Dehydroacyl-[acyl-carrier protein]. (3R)-3-Hydroxyacyl-[acyl-carrier protein] <=> trans-2,3-Dehydroacyl-[acyl-carrier protein] + H2O (R10208, EC 4.2.1.59). Catalysed by 3-hydroxyacyl-[acyl-carrier protein] dehydratase / trans-2-decenoyl-[acyl-carrier protein] isomerase: CBUD_0157; 3-hydroxyacyl-[acyl-carrier-protein] dehydratase: CBUD_0156, fabZ.
  trans-2,3-Dehydroacyl-[acyl-carrier protein] <=> Acyl-[acyl-carrier protein]. Acyl-[acyl-carrier protein] + NAD+ <=> trans-2,3-Dehydroacyl-[acyl-carrier protein] + NADH + H+ (R01403, EC 1.3.1.9). Catalysed by enoyl-[acyl-carrier protein] reductase / trans-2-enoyl-CoA reductase (NAD+): CBUD_1824.
  Hexadecanoyl-[acp] + Malonyl-[acyl-carrier protein] => 3-Oxostearoyl-[acp]. Hexadecanoyl-[acp] + Malonyl-[acyl-carrier protein] <=> 3-Oxostearoyl-[acp] + Acyl-carrier protein + CO2 (R07762, EC 2.3.1.179). Catalysed by 3-oxoacyl-[acyl-carrier-protein] synthase II: CBUD_0155, fabF.
  3-Oxostearoyl-[acp] <=> (3R)-3-Hydroxyoctadecanoyl-[acyl-carrier protein]. 3-Oxostearoyl-[acp] + NADPH + H+ <=> (3R)-3-Hydroxyoctadecanoyl-[acyl-carrier protein] + NADP+ (R07763, EC 1.1.1.100). Catalysed by 3-oxoacyl-[acyl-carrier protein] reductase: CBUD_0716, fabG.
  (3R)-3-Hydroxyoctadecanoyl-[acyl-carrier protein] <=> (2E)-Octadecenoyl-[acp]. (3R)-3-Hydroxyoctadecanoyl-[acyl-carrier protein] <=> (2E)-Octadecenoyl-[acp] + H2O (R07764, EC 2.3.1.-, 4.2.1.-). Catalysed by 3-hydroxyacyl-[acyl-carrier-protein] dehydratase: CBUD_0156, fabZ.
  trans-Dec-2-enoyl-[acp] <=> cis-Dec-3-enoyl-[acp] (R07639, EC 5.3.3.14). Catalysed by 3-hydroxyacyl-[acyl-carrier protein] dehydratase / trans-2-decenoyl-[acyl-carrier protein] isomerase: CBUD_0157.

Other genes on the map
  CBUD_0154: acyl carrier protein [K02078]
  acpP (CBUD_1580): acyl carrier protein [K02078]
  CBUD_1756: acyl carrier protein [K02078]

This pathway is Fatty acid biosynthesis - Coxiella burnetii Dugway 5J108-111.
KEGG pathway cbd00061
Class: Metabolism > Lipid metabolism

Modules complete in this genome
  Fatty acid biosynthesis, initiation (M00082)
  Fatty acid biosynthesis, elongation (M00083)
